# Metabolic pathways - Rickettsia prowazekii Madrid E (part 3 of 3)
KEGG pathway rpr01100
Organism: Rickettsia prowazekii Madrid E (Prokaryotes > Bacteria > Alphaproteobacteria > Rickettsia)
The steps and any description are KEGG's general ones. This genome's genes are matched to them by orthology.

Further reactions:
- 3-Oxostearoyl-[acp] <=> (3R)-3-Hydroxyoctadecanoyl-[acyl-carrier protein]. 3-Oxostearoyl-[acp] + NADPH + H+ <=> (3R)-3-Hydroxyoctadecanoyl-[acyl-carrier protein] + NADP+ (R07763, EC 1.1.1.100). Catalysed by 3-oxoacyl-[acyl-carrier protein] reductase: RP762.
- (3R)-3-Hydroxyoctadecanoyl-[acyl-carrier protein] <=> (2E)-Octadecenoyl-[acp]. (3R)-3-Hydroxyoctadecanoyl-[acyl-carrier protein] <=> (2E)-Octadecenoyl-[acp] + H2O (R07764, EC 2.3.1.-, 4.2.1.-). Catalysed by 3-hydroxyacyl-[acyl-carrier-protein] dehydratase: RP008.
- (2E)-Octadecenoyl-[acp] <=> Octadecanoyl-[acyl-carrier protein]. (2E)-Octadecenoyl-[acp] + NADH + H+ <=> Octadecanoyl-[acyl-carrier protein] + NAD+ (R07765, EC 1.3.1.9). Catalysed by enoyl-[acyl-carrier protein] reductase I: RP365.
- CoA <=> Acyl-carrier protein. CoA + Apo-[acyl-carrier protein] <=> Adenosine 3',5'-bisphosphate + Acyl-carrier protein (R01625, EC 2.7.8.7). Catalysed by holo-[acyl-carrier protein] synthase: RP577.
- (S)-3-Hydroxybutanoyl-CoA <=> (R)-3-Hydroxybutanoyl-CoA (R03276, EC 5.1.2.3). Catalysed by 3-hydroxyacyl-CoA dehydrogenase / enoyl-CoA hydratase / 3-hydroxybutyryl-CoA epimerase: RP560.
- (R)-3-Hydroxybutanoyl-CoA <=> Poly-beta-hydroxybutyrate. n (R)-3-Hydroxybutanoyl-CoA <=> Poly-beta-hydroxybutyrate + n CoA (R04254, EC 2.3.1.304). Catalysed by poly[(R)-3-hydroxyalkanoate] polymerase subunit PhaC: RP738, RP820.
- Poly-beta-hydroxybutyrate <=> (R)-3-((R)-3-Hydroxybutanoyloxy)butanoate. Poly-beta-hydroxybutyrate + H2O <=> Poly[(R)-3-hydroxybutanoate]x + (R)-3-((R)-3-Hydroxybutanoyloxy)butanoate (R05118, EC 3.1.1.75). Catalysed by poly(3-hydroxybutyrate) depolymerase: RP681.
- Propanoyl-CoA <=> Propanoyl phosphate. Propanoyl-CoA + Orthophosphate <=> Propanoyl phosphate + CoA (R00921, EC 2.3.1.8). Catalysed by phosphate acetyltransferase: RP109.
- 2-Oxoglutarate <=> L-Glutamate. L-Glutamate + NAD+ + H2O <=> 2-Oxoglutarate + Ammonia + NADH + H+ (R00243, EC 1.4.1.2). Catalysed by glutamate dehydrogenase: RP758.
- (4R)-4-Hydroxy-2-oxoglutarate <=> L-erythro-4-Hydroxyglutamate. L-erythro-4-Hydroxyglutamate + 2-Oxoglutarate <=> (4R)-4-Hydroxy-2-oxoglutarate + L-Glutamate (R05052, EC 2.6.1.1). Catalysed by aspartate aminotransferase: RP091.
- alpha-D-Ribose 1,2-cyclic phosphate 5-phosphate <=> D-Ribose 1,5-bisphosphate. alpha-D-Ribose 1,2-cyclic phosphate 5-phosphate + H2O <=> D-Ribose 1,5-bisphosphate (R10205, EC 3.1.4.55). Catalysed by phosphoribosyl 1,2-cyclic phosphate phosphodiesterase: RP869.
- Pyruvate <=> Acetyl-CoA. Pyruvate + CoA + NAD+ <=> Acetyl-CoA + CO2 + NADH + H+ (R00209, EC 1.2.1.104). Catalysed by pyruvate dehydrogenase E1 component subunit alpha: RP261; pyruvate dehydrogenase E1 component subunit beta: RP262; dihydrolipoyl dehydrogenase: RP460, RP805; pyruvate dehydrogenase E2 component (dihydrolipoyllysine-residue acetyltransferase): RP530.
- L-Cysteate <=> 3-Sulfopyruvate. L-Cysteate + 2-Oxoglutarate <=> 3-Sulfopyruvate + L-Glutamate (R02433, EC 2.6.1.1). Catalysed by aspartate aminotransferase: RP091.
- D-Alanine <=> D-Alanyl-D-alanine. ATP + 2 D-Alanine <=> ADP + Orthophosphate + D-Alanyl-D-alanine (R01150, EC 6.3.2.4). Catalysed by D-alanine-D-alanine ligase: RP249.
- 3-Sulfinylpyruvate <=> 3-Sulfino-L-alanine. 3-Sulfino-L-alanine + 2-Oxoglutarate <=> 3-Sulfinylpyruvate + L-Glutamate (R02619, EC 2.6.1.1). Catalysed by aspartate aminotransferase: RP091.
- L-Cysteine + [Enzyme]-cysteine <=> [Enzyme]-S-sulfanylcysteine. [Enzyme]-cysteine + L-Cysteine <=> [Enzyme]-S-sulfanylcysteine + L-Alanine (R07460, EC 2.8.1.7). Catalysed by cysteine desulfurase: RP486, RP487.
- Mercaptopyruvate <=> L-Cysteine. L-Cysteine + 2-Oxoglutarate <=> Mercaptopyruvate + Glutamate (R00896, EC 2.6.1.1). Catalysed by aspartate aminotransferase: RP091.
- 2-Oxoglutarate <=> Succinyl-CoA. 2-Oxoglutarate + CoA + NAD+ <=> Succinyl-CoA + CO2 + NADH + H+ (R08549, EC 1.2.1.105). Catalysed by 2-oxoglutarate dehydrogenase E1 component: RP180; dihydrolipoyl dehydrogenase: RP460, RP805; 2-oxoglutarate dehydrogenase E2 component (dihydrolipoamide succinyltransferase): RP179.
- 2-Methylprop-2-enoyl-CoA <=> (S)-3-Hydroxyisobutyryl-CoA. 2-Methylprop-2-enoyl-CoA + H2O <=> (S)-3-Hydroxyisobutyryl-CoA (R04224, EC 4.2.1.17). Catalysed by 3-hydroxyacyl-CoA dehydrogenase / enoyl-CoA hydratase / 3-hydroxybutyryl-CoA epimerase: RP560.
- Phosphatidylcholine <=> Phosphatidate. Phosphatidylcholine + H2O <=> Phosphatidate + Choline (R01310, EC 3.1.4.4). Catalysed by phospholipase D: RP819.
- Mandelonitrile <=> Prunasin. Prunasin + H2O <=> Mandelonitrile + D-Glucose (R02558, EC 3.2.1.21). Catalysed by beta-glucosidase: RP706.
- Prunasin <=> Amygdalin. Prunasin + D-Glucose <=> Amygdalin + H2O (R02985, EC 3.2.1.21). Catalysed by beta-glucosidase: RP706.
- Quercetin <=> Isoquercitrin. Isoquercitrin + H2O <=> Quercetin + beta-D-Glucose (R13065, EC 3.2.1.21). Catalysed by beta-glucosidase: RP706.
- Itaconate <=> Itaconyl-CoA. ATP + Itaconate + CoA <=> ADP + Orthophosphate + Itaconyl-CoA (R02404, EC 6.2.1.5). Catalysed by succinyl-CoA synthetase alpha subunit: RP432; succinyl-CoA synthetase beta subunit: RP433.
- Guanosine 3'-diphosphate 5'-triphosphate <=> Guanosine 3',5'-bis(diphosphate). Guanosine 3'-diphosphate 5'-triphosphate + H2O <=> Guanosine 3',5'-bis(diphosphate) + Orthophosphate (R03409, EC 3.6.1.11, 3.6.1.40). Catalysed by exopolyphosphatase / guanosine-5'-triphosphate,3'-diphosphate pyrophosphatase: RP294.
- dGTP <=> Deoxyguanosine. dGTP + H2O <=> Deoxyguanosine + Triphosphate (R01856, EC 3.1.5.1). Catalysed by dGTPase: RP064.
- Folinic acid <=> 5,10-Methenyltetrahydrofolate. ATP + Folinic acid + H+ <=> ADP + Orthophosphate + 5,10-Methenyltetrahydrofolate (R02301, EC 6.3.3.2). Catalysed by 5-formyltetrahydrofolate cyclo-ligase: RP461.
- Tetrahydrofolate <=> 10-Formyltetrahydrofolate. L-Methionyl-tRNA + 10-Formyltetrahydrofolate <=> Tetrahydrofolate + N-Formylmethionyl-tRNA (R03940, EC 2.1.2.9). Catalysed by methionyl-tRNA formyltransferase: RP209.
- Adenosine <=> Adenine. Adenosine + Orthophosphate <=> Adenine + alpha-D-Ribose 1-phosphate (R01561, EC 2.4.2.1). Catalysed by purine-nucleoside/S-methyl-5'-thioadenosine phosphorylase / adenosine deaminase: RP494.
- dADP <=> dAMP. ATP + dAMP <=> ADP + dADP (R01547, EC 2.7.4.3). Catalysed by adenylate kinase: RP638.
- Dimethylallyl diphosphate <=> tRNA containing 6-isopentenyladenosine. Dimethylallyl diphosphate + tRNA adenine <=> Diphosphate + tRNA containing 6-isopentenyladenosine (R01122, EC 2.5.1.75). Catalysed by tRNA dimethylallyltransferase: RP510.
- CTP <=> CMP. CTP + H2O <=> CMP + Diphosphate (R00515, EC 3.6.1.-). Catalysed by nucleoside triphosphate pyrophosphatase: RP815.
- CDP <=> CMP. ATP + CMP <=> ADP + CDP (R00512, EC 2.7.4.25). Catalysed by CMP/dCMP kinase: RP522.
- dCTP <=> dUTP. dCTP + H2O <=> dUTP + Ammonia (R02325, EC 3.5.4.13). Catalysed by dCTP deaminase: RP069.
- dUDP <=> dUMP. ATP + dUMP <=> ADP + dUDP (R02098, EC 2.7.4.9). Catalysed by dTMP kinase: RP684.
- L-Serine <=> 5,10-Methylenetetrahydromethanopterin. L-Serine + 5,6,7,8-Tetrahydromethanopterin <=> 5,10-Methylenetetrahydromethanopterin + Glycine + H2O (R09099, EC 2.1.2.1). Catalysed by glycine hydroxymethyltransferase: RP743.
- Uroporphyrinogen I <=> Coproporphyrinogen I. Uroporphyrinogen I <=> Coproporphyrinogen I + 4 CO2 (R04972, EC 4.1.1.37). Catalysed by uroporphyrinogen decarboxylase: RP885.
- Heme <=> Heme O. Heme + H2O + trans,trans-Farnesyl diphosphate <=> Heme O + Diphosphate (R07411, EC 2.5.1.141). Catalysed by heme o synthase: RP346.
- Heme O <=> Heme A. Heme O + H2O + 2 Acceptor <=> Heme A + 2 Reduced acceptor (R07412, EC 1.17.99.9). Catalysed by heme a synthase: RP257.
- UMP <=> UTP. UTP + H2O <=> UMP + Diphosphate (R00662, EC 3.6.1.-). Catalysed by nucleoside triphosphate pyrophosphatase: RP815.
- Thiamin diphosphate <=> Thiamin triphosphate. Thiamin diphosphate + ADP <=> Thiamin triphosphate + AMP (R11319, EC 2.7.4.3). Catalysed by adenylate kinase: RP638.
- Inositol 1-phosphate <=> myo-Inositol. Inositol 1-phosphate + H2O <=> myo-Inositol + Orthophosphate (R01185, EC 3.1.3.25). Catalysed by myo-inositol-1(or 4)-monophosphatase: RP239.
- 2-Polyprenyl-6-methoxyphenol <=> 2-Polyprenyl-6-methoxy-1,4-benzoquinone. 2-Polyprenyl-6-methoxyphenol + Oxygen <=> 2-Polyprenyl-6-methoxy-1,4-benzoquinone + H2O (R08773, EC 1.14.13.-). Catalysed by 2-octaprenyl-6-methoxyphenol hydroxylase: RP561.
- 2-Polyprenyl-6-methoxy-1,4-benzoquinone <=> 2-Polyprenyl-3-methyl-6-methoxy-1,4-benzoquinone. 2-Polyprenyl-6-methoxy-1,4-benzoquinone + S-Adenosyl-L-methionine <=> 2-Polyprenyl-3-methyl-6-methoxy-1,4-benzoquinone + S-Adenosyl-L-homocysteine (R08774). Catalysed by demethylmenaquinone methyltransferase / 2-methoxy-6-polyprenyl-1,4-benzoquinol methylase: RP680.
- 2-Polyprenyl-3-methyl-6-methoxy-1,4-benzoquinone <=> 2-Polyprenyl-3-methyl-5-hydroxy-6-methoxy-1,4-benzoquinone. 2-Polyprenyl-3-methyl-6-methoxy-1,4-benzoquinone + Reduced acceptor + Oxygen <=> 2-Polyprenyl-3-methyl-5-hydroxy-6-methoxy-1,4-benzoquinone + Acceptor + H2O (R08775, EC 1.14.13.-). Catalysed by 3-demethoxyubiquinol 3-hydroxylase: RP190.
- Links Ubiquinol and Ubiquinone. 2 Ubiquinol + Oxygen + 4 H+ <=> 2 Ubiquinone + 2 H2O + 4 H+ (R11325, EC 7.1.1.7). Catalysed by cytochrome bd ubiquinol oxidase subunit I: RP216; cytochrome bd ubiquinol oxidase subunit II: RP217.
- meso-2,6-Diaminoheptanedioate <=> UDP-N-acetylmuramoyl-L-alanyl-gamma-D-glutamyl-meso-2,6-diaminopimelate. ATP + UDP-N-acetylmuramoyl-L-alanyl-D-glutamate + meso-2,6-Diaminoheptanedioate <=> ADP + Orthophosphate + UDP-N-acetylmuramoyl-L-alanyl-gamma-D-glutamyl-meso-2,6-diaminopimelate (R02788, EC 6.3.2.13). Catalysed by UDP-N-acetylmuramoyl-L-alanyl-D-glutamate--2,6-diaminopimelate ligase: RP597.
- UDP-N-acetylmuramoyl-L-alanyl-gamma-D-glutamyl-meso-2,6-diaminopimelate <=> UDP-N-acetylmuramoyl-L-alanyl-D-glutamyl-6-carboxy-L-lysyl-D-alanyl-D-alanine. ATP + UDP-N-acetylmuramoyl-L-alanyl-gamma-D-glutamyl-meso-2,6-diaminopimelate + D-Alanyl-D-alanine <=> ADP + Orthophosphate + UDP-N-acetylmuramoyl-L-alanyl-D-glutamyl-6-carboxy-L-lysyl-D-alanyl-D-alanine (R04617, EC 6.3.2.10). Catalysed by UDP-N-acetylmuramoyl-tripeptide--D-alanyl-D-alanine ligase: RP596.
- UDP-N-acetylmuramoyl-L-alanyl-D-glutamyl-6-carboxy-L-lysyl-D-alanyl-D-alanine <=> Undecaprenyl-diphospho-N-acetylmuramoyl-L-alanyl-D-glutamyl-meso-2,6-diaminopimeloyl-D-alanyl-D-alanine. UDP-N-acetylmuramoyl-L-alanyl-D-glutamyl-6-carboxy-L-lysyl-D-alanyl-D-alanine + di-trans,poly-cis-Undecaprenyl phosphate <=> UMP + Undecaprenyl-diphospho-N-acetylmuramoyl-L-alanyl-D-glutamyl-meso-2,6-diaminopimeloyl-D-alanyl-D-alanine (R05630, EC 2.7.8.13). Catalysed by phospho-N-acetylmuramoyl-pentapeptide-transferase: RP595.
- Undecaprenyl-diphospho-N-acetylmuramoyl-L-alanyl-D-glutamyl-meso-2,6-diaminopimeloyl-D-alanyl-D-alanine <=> Undecaprenyl-diphospho-N-acetylmuramoyl-(N-acetylglucosamine)-L-alanyl-D-glutamyl-meso-2,6-diaminopimeloyl-D-alanyl-D-alanine. Undecaprenyl-diphospho-N-acetylmuramoyl-L-alanyl-D-glutamyl-meso-2,6-diaminopimeloyl-D-alanyl-D-alanine + UDP-N-acetyl-alpha-D-glucosamine <=> Undecaprenyl-diphospho-N-acetylmuramoyl-(N-acetylglucosamine)-L-alanyl-D-glutamyl-meso-2,6-diaminopimeloyl-D-alanyl-D-alanine + UDP (R05032, EC 2.4.1.227). Catalysed by UDP-N-acetylglucosamine--N-acetylmuramyl-(pentapeptide) pyrophosphoryl-undecaprenol N-acetylglucosamine transferase: RP412.
- Cellobiose <=> D-Glucose. Cellobiose + H2O <=> 2 D-Glucose (R00306, EC 3.2.1.21). Catalysed by beta-glucosidase: RP706.
- Cellodextrin <=> Cellobiose. Cellodextrin + (n-2) H2O <=> (n-2) D-Glucose + Cellobiose (R02887, EC 3.2.1.21). Catalysed by beta-glucosidase: RP706.
- beta-D-Glucoside <=> D-Glucose. beta-D-Glucoside + H2O <=> D-Glucose + ROH (R03527, EC 3.2.1.21). Catalysed by beta-glucosidase: RP706.
- NAD+ <=> NADP+. ATP + NAD+ <=> ADP + NADP+ (R00104, EC 2.7.1.23). Catalysed by NAD+ kinase: RP440.
- NAD+ <=> NADP+. NADPH + NAD+ + H+ <=> NADP+ + NADH + H+ (R13176, EC 7.1.1.1). Catalysed by proton-translocating NAD(P)+ transhydrogenase subunit alpha: RP862, RP863; proton-translocating NAD(P)+ transhydrogenase subunit beta: RP074.
- dGDP <=> dGMP. ATP + dGMP <=> ADP + dGDP (R02090, EC 2.7.4.8). Catalysed by guanylate kinase: RP765.
- dCDP <=> dCMP. ATP + dCMP <=> ADP + dCDP (R01665, EC 2.7.4.25). Catalysed by CMP/dCMP kinase: RP522.
- L-Alanine <=> D-Alanine (R00401, EC 5.1.1.1). Catalysed by alanine racemase: RP095.
- dTTP <=> dTMP. dTTP + H2O <=> dTMP + Diphosphate (R11323, EC 3.6.1.-). Catalysed by nucleoside triphosphate pyrophosphatase: RP815.
- 3-Hydroxypimeloyl-CoA <=> 3-Oxopimeloyl-CoA. 3-Hydroxypimeloyl-CoA + NAD+ <=> 3-Oxopimeloyl-CoA + NADH + H+ (R05305, EC 1.1.1.35). Catalysed by 3-hydroxyacyl-CoA dehydrogenase / enoyl-CoA hydratase / 3-hydroxybutyryl-CoA epimerase: RP560.
- Biotin <=> Biotinyl-5'-AMP. ATP + Biotin <=> Diphosphate + Biotinyl-5'-AMP (R01074, EC 6.3.4.15). Catalysed by BirA family transcriptional regulator, biotin operon repressor / biotin---[acetyl-CoA-carboxylase] ligase: RP533.
- Biotinyl-5'-AMP <=> Holo-[carboxylase]. Biotinyl-5'-AMP + Apo-[carboxylase] <=> AMP + Holo-[carboxylase] (R05145, EC 6.3.4.15). Catalysed by BirA family transcriptional regulator, biotin operon repressor / biotin---[acetyl-CoA-carboxylase] ligase: RP533.
- Naringenin <=> Naringenin 7-O-beta-D-glucoside. Naringenin 7-O-beta-D-glucoside + H2O <=> Naringenin + beta-D-Glucose (R13081, EC 3.2.1.21). Catalysed by beta-glucosidase: RP706.
- (S)-4-Hydroxymandelonitrile <=> Dhurrin. Dhurrin + H2O <=> (S)-4-Hydroxymandelonitrile + beta-D-Glucose (R10035, EC 3.2.1.21). Catalysed by beta-glucosidase: RP706.
- Reduced FMN <=> Prenylated FMNH2. Dimethylallyl phosphate + Reduced FMN <=> Prenylated FMNH2 + Orthophosphate (R11225, EC 2.5.1.129). Catalysed by flavin prenyltransferase: RP541.
- Propanoate <=> Propanoyl phosphate. ATP + Propanoate <=> ADP + Propanoyl phosphate (R01353, EC 2.7.2.1). Catalysed by acetate kinase: RP110.
- myo-Inositol 4-phosphate <=> myo-Inositol. myo-Inositol 4-phosphate + H2O <=> myo-Inositol + Orthophosphate (R01186, EC 3.1.3.25). Catalysed by myo-inositol-1(or 4)-monophosphatase: RP239.
- 3'-Phosphoadenylyl sulfate <=> Adenylyl sulfate. 3'-Phosphoadenylyl sulfate + H2O <=> Adenylyl sulfate + Orthophosphate (R00508, EC 3.1.3.7). Catalysed by 3'(2'), 5'-bisphosphate nucleotidase: RP297.
- sn-Glycerol 3-phosphate <=> Glycerone phosphate. sn-Glycerol 3-phosphate + NAD+ <=> Glycerone phosphate + NADH + H+ (R00842, EC 1.1.1.94). Catalysed by glycerol-3-phosphate dehydrogenase (NAD(P)+): RP442.
- sn-Glycerol 3-phosphate <=> Glycerone phosphate. sn-Glycerol 3-phosphate + NADP+ <=> Glycerone phosphate + NADPH + H+ (R00844, EC 1.1.1.94). Catalysed by glycerol-3-phosphate dehydrogenase (NAD(P)+): RP442.
- Phosphatidylethanolamine <=> Phosphatidate. Phosphatidylethanolamine + H2O <=> Ethanolamine + Phosphatidate (R02051, EC 3.1.4.4). Catalysed by phospholipase D: RP819.
- CDP-diacylglycerol <=> Phosphatidylglycerophosphate. CDP-diacylglycerol + sn-Glycerol 3-phosphate <=> CMP + Phosphatidylglycerophosphate (R01801, EC 2.7.8.5). Catalysed by CDP-diacylglycerol---glycerol-3-phosphate 3-phosphatidyltransferase: RP049.
- Phosphatidylglycerophosphate <=> Phosphatidylglycerol. Phosphatidylglycerophosphate + H2O <=> Phosphatidylglycerol + Orthophosphate (R02029, EC 3.1.3.27). Catalysed by phosphatidylglycerophosphatase A: RP750.
- Cys-Gly <=> Glycine + L-Cysteine. Cys-Gly + H2O <=> L-Cysteine + Glycine (R00899, EC 3.4.11.1). Catalysed by leucyl aminopeptidase: RP142.
- Glutathione <=> R-S-Glutathione. RX + Glutathione <=> Halide + R-S-Glutathione (R03522, EC 2.5.1.18). Catalysed by glutathione S-transferase: RP490.
- R-S-Cysteinylglycine <=> S-Substituted L-cysteine. R-S-Cysteinylglycine + H2O <=> S-Substituted L-cysteine + Glycine (R04951, EC 3.4.11.1). Catalysed by leucyl aminopeptidase: RP142.
- ITP <=> IDP. ATP + IDP <=> ADP + ITP (R00722, EC 2.7.4.6). Catalysed by nucleoside-diphosphate kinase: RP055.
- Acyl-[acyl-carrier protein] <=> trans-2,3-Dehydroacyl-[acyl-carrier protein]. Acyl-[acyl-carrier protein] + NADP+ <=> trans-2,3-Dehydroacyl-[acyl-carrier protein] + NADPH + H+ (R01404, EC 1.3.1.10). Catalysed by enoyl-[acyl-carrier protein] reductase I: RP365.
- 3-Oxoacyl-[acyl-carrier protein] <=> (3R)-3-Hydroxyacyl-[acyl-carrier protein]. (3R)-3-Hydroxyacyl-[acyl-carrier protein] + NADP+ <=> 3-Oxoacyl-[acyl-carrier protein] + NADPH + H+ (R02767, EC 1.1.1.100). Catalysed by 3-oxoacyl-[acyl-carrier protein] reductase: RP762.
- (3R)-3-Hydroxyacyl-[acyl-carrier protein] <=> trans-2,3-Dehydroacyl-[acyl-carrier protein]. (3R)-3-Hydroxyacyl-[acyl-carrier protein] <=> trans-2,3-Dehydroacyl-[acyl-carrier protein] + H2O (R10208, EC 4.2.1.59). Catalysed by 3-hydroxyacyl-[acyl-carrier-protein] dehydratase: RP008.
- UDP-N-acetylmuramoyl-L-alanine <=> UDP-N-acetylmuramoyl-L-alanyl-D-glutamate. ATP + UDP-N-acetylmuramoyl-L-alanine + D-Glutamate <=> ADP + Orthophosphate + UDP-N-acetylmuramoyl-L-alanyl-D-glutamate (R02783, EC 6.3.2.9). Catalysed by UDP-N-acetylmuramoylalanine--D-glutamate ligase: RP410.
- UDP-N-acetylmuramoyl-L-alanyl-gamma-D-glutamyl-L-lysine <=> UDPMurNAc(oyl-L-Ala-D-gamma-Glu-L-Lys-D-Ala-D-Ala). ATP + UDP-N-acetylmuramoyl-L-alanyl-gamma-D-glutamyl-L-lysine + D-Alanyl-D-alanine <=> ADP + Orthophosphate + UDPMurNAc(oyl-L-Ala-D-gamma-Glu-L-Lys-D-Ala-D-Ala) (R04573, EC 6.3.2.10). Catalysed by UDP-N-acetylmuramoyl-tripeptide--D-alanyl-D-alanine ligase: RP596.
- UDPMurNAc(oyl-L-Ala-D-gamma-Glu-L-Lys-D-Ala-D-Ala) <=> MurAc(oyl-L-Ala-D-gamma-Glu-L-Lys-D-Ala-D-Ala)-diphospho-undecaprenol. UDPMurNAc(oyl-L-Ala-D-gamma-Glu-L-Lys-D-Ala-D-Ala) + di-trans,poly-cis-Undecaprenyl phosphate <=> UMP + MurAc(oyl-L-Ala-D-gamma-Glu-L-Lys-D-Ala-D-Ala)-diphospho-undecaprenol (R05629, EC 2.7.8.13). Catalysed by phospho-N-acetylmuramoyl-pentapeptide-transferase: RP595.
- MurAc(oyl-L-Ala-D-gamma-Glu-L-Lys-D-Ala-D-Ala)-diphospho-undecaprenol <=> Undecaprenyl-diphospho-N-acetylmuramoyl-(N-acetylglucosamine)-L-alanyl-gamma-D-glutamyl-L-lysyl-D-alanyl-D-alanine. MurAc(oyl-L-Ala-D-gamma-Glu-L-Lys-D-Ala-D-Ala)-diphospho-undecaprenol + UDP-N-acetyl-alpha-D-glucosamine <=> Undecaprenyl-diphospho-N-acetylmuramoyl-(N-acetylglucosamine)-L-alanyl-gamma-D-glutamyl-L-lysyl-D-alanyl-D-alanine + UDP (R05662, EC 2.4.1.227). Catalysed by UDP-N-acetylglucosamine--N-acetylmuramyl-(pentapeptide) pyrophosphoryl-undecaprenol N-acetylglucosamine transferase: RP412.
- UDP-N-acetylmuramoyl-L-alanine <=> UDP-N-acetylmuramate. ATP + UDP-N-acetylmuramate + L-Alanine <=> ADP + Orthophosphate + UDP-N-acetylmuramoyl-L-alanine (R03193, EC 6.3.2.8). Catalysed by UDP-N-acetylmuramate--alanine ligase: RP247.
- D-Allose 6-phosphate <=> D-Allulose 6-phosphate (R09030, EC 5.3.1.6). Catalysed by ribose 5-phosphate isomerase B: RP299.
- Glutaminyl-tRNA <=> L-Glutamyl-tRNA(Gln). Glutaminyl-tRNA + L-Glutamate + Orthophosphate + ADP <=> L-Glutamyl-tRNA(Gln) + L-Glutamine + ATP + H2O (R03905, EC 6.3.5.7). Catalysed by aspartyl-tRNA(Asn)/glutamyl-tRNA(Gln) amidotransferase subunit A: RP152; aspartyl-tRNA(Asn)/glutamyl-tRNA(Gln) amidotransferase subunit B: RP151; aspartyl-tRNA(Asn)/glutamyl-tRNA(Gln) amidotransferase subunit C: RP153.
- 3-Hydroxyisovaleryl-CoA <=> 3-Methylcrotonyl-CoA. 3-Hydroxyisovaleryl-CoA <=> 3-Methylcrotonyl-CoA + H2O (R04137, EC 4.2.1.17). Catalysed by 3-hydroxyacyl-CoA dehydrogenase / enoyl-CoA hydratase / 3-hydroxybutyryl-CoA epimerase: RP560.
- (2S,3S)-3-Hydroxy-2-methylbutanoyl-CoA <=> 2-Methylacetoacetyl-CoA. (2S,3S)-3-Hydroxy-2-methylbutanoyl-CoA + NAD+ <=> 2-Methylacetoacetyl-CoA + NADH + H+ (R04203, EC 1.1.1.35). Catalysed by 3-hydroxyacyl-CoA dehydrogenase / enoyl-CoA hydratase / 3-hydroxybutyryl-CoA epimerase: RP560.
- (2S,3S)-3-Hydroxy-2-methylbutanoyl-CoA <=> 2-Methylbut-2-enoyl-CoA. (2S,3S)-3-Hydroxy-2-methylbutanoyl-CoA <=> 2-Methylbut-2-enoyl-CoA + H2O (R04204, EC 4.2.1.17). Catalysed by 3-hydroxyacyl-CoA dehydrogenase / enoyl-CoA hydratase / 3-hydroxybutyryl-CoA epimerase: RP560.
- O-1-Alk-1-enyl-2-acyl-sn-glycero-3-phosphoethanolamine <=> 2-Acyl-1-(1-alkenyl)-sn-glycero-3-phosphate. O-1-Alk-1-enyl-2-acyl-sn-glycero-3-phosphoethanolamine + H2O <=> 2-Acyl-1-(1-alkenyl)-sn-glycero-3-phosphate + Ethanolamine (R07385, EC 3.1.4.4). Catalysed by phospholipase D: RP819.
- L-Selenomethionine <=> Selenomethionyl-tRNA(Met). ATP + L-Selenomethionine + tRNA(Met) <=> AMP + Diphosphate + Selenomethionyl-tRNA(Met) (R04773, EC 6.1.1.10). Catalysed by methionyl-tRNA synthetase: RP683.
- Linamarin <=> Acetone cyanohydrin. Linamarin + H2O <=> Acetone cyanohydrin + beta-D-Glucose (R10040, EC 3.2.1.21). Catalysed by beta-glucosidase: RP706.
- (S)-2-Aminobutanoate <=> 2-Oxobutanoate. (S)-2-Aminobutanoate + 2-Oxoglutarate <=> 2-Oxobutanoate + L-Glutamate (R10991, EC 2.6.1.42). Catalysed by branched-chain amino acid aminotransferase: RP428.
- H. pylori KDO2-lipid IVA <=> Stearoyl-KDO2-lipid IVA. Octadecanoyl-[acyl-carrier protein] + H. pylori KDO2-lipid IVA <=> Stearoyl-KDO2-lipid IVA + Acyl-carrier protein (R12193, EC 2.3.1.-). Catalysed by Kdo2-lipid IVA lauroyltransferase/acyltransferase: RP718.
- Daidzin <=> Daidzein. Daidzin + H2O <=> Daidzein + beta-D-Glucose (R13051, EC 3.2.1.21). Catalysed by beta-glucosidase: RP706.
- Acyl-[acyl-carrier protein] + Malonyl-[acyl-carrier protein] <=> 3-Oxoacyl-[acyl-carrier protein] + CO2 + Acyl-carrier protein (R02768, EC 2.3.1.179). Catalysed by 3-oxoacyl-[acyl-carrier-protein] synthase II: RP764.

Other genes on the map:
- RP270: CYTOCHROME B6-F COMPLEX IRON-SULFUR SUBUNIT (petA) [K00411; EC 7.1.1.8]
- RP271: CYTOCHROME B (petB) [K00412]
- RP272: CYTOCHROME C1, HEME PROTEIN PRECURSOR (fbcH) [K00413]
- RP038: ACYL-COA DESATURASE 1 (aco1) [K00507; EC 1.14.19.1]
- RP023: ATP SYNTHASE A CHAIN (atpB) [K02108]
- RP020: ATP SYNTHASE B CHAIN PRECURSOR (atpF) [K02109]
- RP021: ATP SYNTHASE B CHAIN (atpX) [K02109]
- RP022: ATP SYNTHASE C CHAIN (atpE) [K02110]
- RP803: ATP SYNTHASE ALPHA CHAIN (atpA) [K02111; EC 7.1.2.2, 7.2.2.1]
- RP801: ATP SYNTHASE BETA CHAIN (atpD) [K02112; EC 7.1.2.2, 7.2.2.1]
- RP804: ATP SYNTHASE DELTA CHAIN (atpH) [K02113]
- RP800: ATP SYNTHASE EPSILON CHAIN (atpC) [K02114]
- RP802: ATP SYNTHASE GAMMA CHAIN (atpG) [K02115]
- RP304: CYTOCHROME C OXIDASE ASSEMBLY PROTEIN COX11 (cox11) [K02258]
- RP405: CYTOCHROME C OXIDASE POLYPEPTIDE I (coxA) [K02274; EC 7.1.1.9]
- RP406: CYTOCHROME C OXIDASE POLYPEPTIDE II (coxB) [K02275; EC 7.1.1.9]
- RP191: CYTOCHROME C OXIDASE POLYPEPTIDE III (coxC) [K02276; EC 7.1.1.9]
- RP567: PENICILLIN BINDING PROTEIN (pbpA2) [K03587; EC 3.4.16.4]
- RP807: PENICILLIN-BINDING PROTEIN 1A (mrcA) [K05366; EC 2.4.99.28, 3.4.16.4]
- RP565: PENICILLIN-BINDING PROTEIN (pbpA1) [K05515; EC 3.4.16.4]
- RP389: PENICILLIN-BINDING PROTEIN DACF PRECURSOR (dacF) [K07258; EC 3.4.16.4]
- RP253: CYTOCHROME C (cycM) [K08738]

Modules complete in this genome:
- Pyrimidine ribonucleotide biosynthesis, UMP => UDP/UTP,CDP/CTP (M00052)
- Deoxyribonucleotide biosynthesis, ADP/GDP/CDP/UDP => dATP/dGTP/dCTP/dUTP (M00053)
- NADH:quinone oxidoreductase, prokaryotes (M00144)
- Succinate dehydrogenase, prokaryotes (M00149)
- Citrate cycle, first carbon oxidation, oxaloacetate => 2-oxoglutarate (M00010)
- Citrate cycle, second carbon oxidation, 2-oxoglutarate => oxaloacetate (M00011)
- Citrate cycle (TCA cycle, Krebs cycle) (M00009)
- Cytochrome bc1 complex respiratory unit (M00151)
- Cytochrome c oxidase, prokaryotes (M00155)
- F-type ATPase, prokaryotes and chloroplasts (M00157)
- Phosphate acetyltransferase-acetate kinase pathway, acetyl-CoA => acetate (M00579)
- Fatty acid biosynthesis, elongation (M00083)
- Pyruvate oxidation, pyruvate => acetyl-CoA (M00307)
- Phosphatidylethanolamine (PE) biosynthesis, PA => PS => PE (M00093)
- CAM (Crassulacean acid metabolism), light (M00169)
- Lipoic acid biosynthesis, plants and bacteria, octanoyl-ACP => dihydrolipoyl-E2/H (M00881)
- Pyrimidine deoxyribonucleotide biosynthesis, UDP => dTTP (M00938)
- PreQ1 biosynthesis, GTP => 7-Aminomethyl-7-deazaguanine (M00988)

Related pathways:
- Glycolysis / Gluconeogenesis; Citrate cycle (TCA cycle); Fructose and mannose metabolism; Fatty acid biosynthesis; Fatty acid degradation; Mycolic acid biosynthesis; Ubiquinone and other terpenoid-quinone biosynthesis; Oxidative phosphorylation; Arginine biosynthesis; Purine metabolism; Pyrimidine metabolism; Alanine, aspartate and glutamate metabolism; Glycine, serine and threonine metabolism; Monobactam biosynthesis; Cysteine and methionine metabolism; Valine, leucine and isoleucine degradation; Valine, leucine and isoleucine biosynthesis; Lysine biosynthesis; Lysine degradation; Benzoate degradation; Tryptophan metabolism; Phenylalanine, tyrosine and tryptophan biosynthesis; Taurine and hypotaurine metabolism; Selenocompound metabolism; Cyanoamino acid metabolism; D-Amino acid metabolism; Glutathione metabolism; Starch and sucrose metabolism; Amino sugar and nucleotide sugar metabolism; Streptomycin biosynthesis; Lipopolysaccharide biosynthesis; O-Antigen nucleotide sugar biosynthesis; Peptidoglycan biosynthesis; Inositol phosphate metabolism; Glycerophospholipid metabolism; Pyruvate metabolism; Glyoxylate and dicarboxylate metabolism; Propanoate metabolism; Butanoate metabolism; One carbon pool by folate; Methane metabolism; Carbon fixation by Calvin cycle; Other carbon fixation pathways; Thiamine metabolism; Nicotinate and nicotinamide metabolism; Pantothenate and CoA biosynthesis; Biotin metabolism; Lipoic acid metabolism; Folate biosynthesis; Porphyrin metabolism; Terpenoid backbone biosynthesis; Pinene, camphor and geraniol degradation; Nitrogen metabolism; Caprolactam degradation; Degradation of flavonoids; Biosynthesis of unsaturated fatty acids
